Pathway: Metabolic pathways - Fusarium keratoplasticum (part 9 of 11)
KEGG pathway fkr01100
Organism: Fusarium keratoplasticum (Eukaryotes > Fungi > Ascomycetes > Sordariomycetes)
The steps and any description are KEGG's general ones. This genome's genes are matched to them by orthology.

Further reactions:
  Formate <=> Oxalate. Oxalate <=> Formate + CO2 (R00522, EC 4.1.1.2). Catalysed by oxalate decarboxylase: NCS57_00207500.
  Oxalate <=> Oxalyl-CoA. ATP + Oxalate + CoA <=> AMP + Diphosphate + Oxalyl-CoA (R01558, EC 6.2.1.8). Catalysed by oxalate---CoA ligase: NCS57_00767000.
  Nitric oxide <=> Nitrous oxide. 2 Nitric oxide + NADH + H+ <=> Nitrous oxide + NAD+ + H2O (R02492, EC 1.7.1.14). Catalysed by fungal nitric oxide reductase: NCS57_00805400, NCS57_01306900.
  Nitric oxide <=> Nitrous oxide. 2 Nitric oxide + NADPH + H+ <=> Nitrous oxide + NADP+ + H2O (R09446, EC 1.7.1.14). Catalysed by fungal nitric oxide reductase: NCS57_00805400, NCS57_01306900.
  Nitric oxide <=> Nitrous oxide. Nitric oxide + Azide <=> Nitrous oxide + Nitrogen (R09808, EC 1.7.1.14). Catalysed by fungal nitric oxide reductase: NCS57_00805400, NCS57_01306900.
  Nitric oxide <=> Nitrous oxide. Nitric oxide + Ammonia <=> Nitrous oxide + H2O (R09809, EC 1.7.1.14). Catalysed by fungal nitric oxide reductase: NCS57_00805400, NCS57_01306900.
  4-Guanidinobutanamide <=> 4-Guanidinobutanoate. 4-Guanidinobutanamide + H2O <=> 4-Guanidinobutanoate + Ammonia (R03180, EC 3.5.1.4). Catalysed by amidase: NCS57_00170000, NCS57_00191400, NCS57_00196800, NCS57_00219500, NCS57_00326900, NCS57_00353400, NCS57_00453600, NCS57_00802700, NCS57_00920900, NCS57_00983300, NCS57_01002600, NCS57_01085300, NCS57_01223200, NCS57_01238000, NCS57_01308700, NCS57_01449300, NCS57_01459300.
  D-Arginine <=> 5-Guanidino-2-oxopentanoate. D-Arginine + H2O + Oxygen <=> 5-Guanidino-2-oxopentanoate + Ammonia + Hydrogen peroxide (R02923, EC 1.4.3.3). Catalysed by D-amino-acid oxidase: NCS57_00004400, NCS57_00226900, NCS57_00343100, NCS57_00352000, NCS57_00461200, NCS57_00505900, NCS57_00506000, NCS57_00517400, NCS57_00536800, NCS57_01162900, NCS57_01468000.
  Pyridoxal phosphate <=> Pyridoxamine phosphate. Pyridoxamine phosphate + H2O + Oxygen <=> Pyridoxal phosphate + Ammonia + Hydrogen peroxide (R00277, EC 1.4.3.5). Catalysed by pyridoxamine 5'-phosphate oxidase: NCS57_00277300.
  Pyridoxamine phosphate <=> Pyridoxamine. ATP + Pyridoxamine <=> ADP + Pyridoxamine phosphate (R02493, EC 2.7.1.35). Catalysed by pyridoxine kinase: NCS57_00078000.
  D-Gluconic acid <=> D-Glucono-1,5-lactone. D-Glucono-1,5-lactone + H2O <=> D-Gluconic acid (R01519, EC 3.1.1.17). Catalysed by gluconolactonase: NCS57_00470000, NCS57_00945400, NCS57_01376200.
  D-Gluconic acid <=> 6-Phospho-D-gluconate. ATP + D-Gluconic acid <=> ADP + 6-Phospho-D-gluconate (R01737, EC 2.7.1.12). Catalysed by gluconokinase: NCS57_00081800.
  2-Dehydro-3-deoxy-D-gluconate <=> (4S)-4,6-Dihydroxy-2,5-dioxohexanoate. 2-Dehydro-3-deoxy-D-gluconate + NAD+ <=> (4S)-4,6-Dihydroxy-2,5-dioxohexanoate + NADH + H+ (R01542, EC 1.1.1.127). Catalysed by 2-dehydro-3-deoxy-D-gluconate 5-dehydrogenase: NCS57_00448200, NCS57_01339400.
  O-Phospho-L-serine <=> L-Cysteine. O-Phospho-L-serine + Hydrogen sulfide <=> L-Cysteine + Orthophosphate (R07274, EC 2.5.1.47). Catalysed by cysteine synthase: NCS57_00135300.
  Thiamine <=> 5-(2-Hydroxyethyl)-4-methylthiazole + 4-Amino-5-hydroxymethyl-2-methylpyrimidine. Thiamine + H2O <=> 4-Amino-5-hydroxymethyl-2-methylpyrimidine + 5-(2-Hydroxyethyl)-4-methylthiazole + H+ (R02133, EC 3.5.99.2). Catalysed by hydroxymethylpyrimidine/phosphomethylpyrimidine kinase / thiaminase: NCS57_00876200.
  4-Amino-5-aminomethyl-2-methylpyrimidine <=> 4-Amino-5-hydroxymethyl-2-methylpyrimidine. 4-Amino-5-aminomethyl-2-methylpyrimidine + H2O <=> 4-Amino-5-hydroxymethyl-2-methylpyrimidine + Ammonia (R09993, EC 3.5.99.2). Catalysed by hydroxymethylpyrimidine/phosphomethylpyrimidine kinase / thiaminase: NCS57_00876200.
  Tryptamine <=> Indole-3-acetaldehyde. Tryptamine + H2O + Oxygen <=> Indole-3-acetaldehyde + Ammonia + Hydrogen peroxide (R02173, EC 1.4.3.4). Catalysed by monoamine oxidase: NCS57_00532700, NCS57_00796600, NCS57_01086300, NCS57_01319200, NCS57_01459100.
  Androstenedione <=> 5alpha-Androstane-3,17-dione. 5alpha-Androstane-3,17-dione + NADP+ <=> Androstenedione + NADPH + H+ (R10242, EC 1.3.1.22). Catalysed by 3-oxo-5-alpha-steroid 4-dehydrogenase 3 / polyprenol reductase: NCS57_00626900.
  Estrone <=> Estradiol-17beta. Estradiol-17beta + NAD+ <=> Estrone + NADH + H+ (R02352, EC 1.1.1.62). Catalysed by 17beta-estradiol 17-dehydrogenase / very-long-chain 3-oxoacyl-CoA reductase: NCS57_01015800.
  Estriol <=> 16alpha-Hydroxyestrone. Estriol + NAD+ <=> 16alpha-Hydroxyestrone + NADH + H+ (R04681, EC 1.1.1.62). Catalysed by 17beta-estradiol 17-dehydrogenase / very-long-chain 3-oxoacyl-CoA reductase: NCS57_01015800.
  Estriol <=> 16alpha-Hydroxyestrone. Estriol + NADP+ <=> 16alpha-Hydroxyestrone + NADPH + H+ (R04682, EC 1.1.1.62). Catalysed by 17beta-estradiol 17-dehydrogenase / very-long-chain 3-oxoacyl-CoA reductase: NCS57_01015800.
  Estrone <=> Estradiol-17beta. Estradiol-17beta + NADP+ <=> Estrone + NADPH + H+ (R02353, EC 1.1.1.62). Catalysed by 17beta-estradiol 17-dehydrogenase / very-long-chain 3-oxoacyl-CoA reductase: NCS57_01015800.
  dTMP <=> dTDP. dTDP + H2O <=> dTMP + Orthophosphate (R02092, EC 3.6.1.5). Catalysed by Golgi apyrase: NCS57_00837500.
  dTDP <=> dTTP. dTTP + H2O <=> dTDP + Orthophosphate (R02095, EC 3.6.1.5). Catalysed by Golgi apyrase: NCS57_00837500.
  dTTP <=> dTMP. dTTP + H2O <=> dTMP + Diphosphate (R11323, EC 3.6.1.-). Catalysed by nucleoside triphosphate pyrophosphatase: NCS57_00150900.
  Thymidine <=> dTMP. dTMP + H2O <=> Thymidine + Orthophosphate (R01569, EC 3.1.3.5, 3.1.3.89). Catalysed by 5'/3'-nucleotidase: NCS57_01456600; 5'-deoxynucleotidase: NCS57_00410600.
  8-Amino-7-oxononanoate <=> 7,8-Diaminononanoate. Spermidine + 8-Amino-7-oxononanoate <=> N-(3-Aminopropyl)-4-aminobutanal + 7,8-Diaminononanoate (R13517, EC 2.6.1.127). Catalysed by bifunctional dethiobiotin synthetase / spermidine---8-amino-7-oxononanoate transaminase: NCS57_00988200.
  7,8-Diaminononanoate <=> 8-Amino-7-(carboxyamino)nonanoate. 7,8-Diaminononanoate + CO2 <=> 8-Amino-7-(carboxyamino)nonanoate (R12933, EC 6.3.3.3). Catalysed by bifunctional dethiobiotin synthetase / spermidine---8-amino-7-oxononanoate transaminase: NCS57_00988200.
  Biotin <=> Biotinyl-5'-AMP. ATP + Biotin <=> Diphosphate + Biotinyl-5'-AMP (R01074, EC 6.3.4.10, 6.3.4.11, 6.3.4.15, 6.3.4.9). Catalysed by biotin---protein ligase: NCS57_00375400.
  Biotinyl-5'-AMP <=> Holo-[carboxylase]. Biotinyl-5'-AMP + Apo-[carboxylase] <=> AMP + Holo-[carboxylase] (R05145, EC 6.3.4.10, 6.3.4.11, 6.3.4.15, 6.3.4.9). Catalysed by biotin---protein ligase: NCS57_00375400.
  (S)-Ureidoglycolate <=> Urea. (S)-Ureidoglycolate <=> Glyoxylate + Urea (R00776, EC 4.3.2.3). Catalysed by ureidoglycolate lyase: NCS57_00741900.
  Urea <=> Urea-1-carboxylate. ATP + Urea + HCO3- <=> ADP + Orthophosphate + Urea-1-carboxylate (R00774, EC 6.3.4.6). Catalysed by urea/guanidine carboxylase: NCS57_00909300; urea carboxylase / allophanate hydrolase: NCS57_00688700.
  Urea-1-carboxylate <=> CO2. Urea-1-carboxylate + H2O <=> 2 CO2 + 2 Ammonia (R00005, EC 3.5.1.54). Catalysed by urea carboxylase / allophanate hydrolase: NCS57_00688700.
  Urea <=> HCO3-. Urea + 2 H2O <=> HCO3- + 2 Ammonia (R13420, EC 3.5.1.5). Catalysed by urease: NCS57_00149800, NCS57_01484700.
  HCO3- <=> CO2. HCO3- + H+ <=> CO2 + H2O (R10092, EC 4.2.1.1). Catalysed by carbonic anhydrase: NCS57_01079600; carbonic anhydrase: NCS57_01327000.
  ADP-glucose <=> D-Glucose 1-phosphate. ADP-glucose + H2O <=> AMP + D-Glucose 1-phosphate (R00951, EC 3.6.1.21). Catalysed by ADP-sugar diphosphatase: NCS57_00786600.
  Starch <=> alpha-D-Glucose. Starch + H2O <=> D-Glucose + Starch (R01790, EC 3.2.1.3). Catalysed by glucoamylase: NCS57_00562800.
  Starch <=> Dextrin. Starch <=> Dextrin + Maltose (R02112, EC 3.2.1.1). Catalysed by alpha-amylase: NCS57_01301500.
  Maltodextrin <=> Maltose. Maltodextrin + H2O <=> Maltose (R11262, EC 3.2.1.1). Catalysed by alpha-amylase: NCS57_01301500.
  Maltose <=> D-Glucose. Maltose + H2O <=> 2 D-Glucose (R00028, EC 3.2.1.20). Catalysed by alpha-glucosidase: NCS57_00679700, NCS57_00819000, NCS57_00928700.
  S-Adenosyl-L-homocysteine <=> S-Inosyl-L-homocysteine. S-Adenosyl-L-homocysteine + H2O <=> S-Inosyl-L-homocysteine + Ammonia (R00193, EC 3.5.4.28). Catalysed by 5-methylthioadenosine/S-adenosylhomocysteine deaminase: NCS57_01463900.
  4a-Hydroxytetrahydrobiopterin <=> Dihydrobiopterin. 4a-Hydroxytetrahydrobiopterin <=> Dihydrobiopterin + H2O (R04734, EC 4.2.1.96). Catalysed by 4a-hydroxytetrahydrobiopterin dehydratase: NCS57_00265600.
  Tetrahydrobiopterin <=> 7,8-Dihydrobiopterin. Tetrahydrobiopterin + NADP+ <=> 7,8-Dihydrobiopterin + NADPH + H+ (R11765, EC 1.5.1.3). Catalysed by dihydrofolate reductase: NCS57_00628300.
  Naringenin <=> Naringenin 7-O-beta-D-glucoside. Naringenin 7-O-beta-D-glucoside + H2O <=> Naringenin + beta-D-Glucose (R13081, EC 3.2.1.21). Catalysed by beta-glucosidase: NCS57_00152800, NCS57_00176900, NCS57_00325500, NCS57_00349600, NCS57_00362800, NCS57_00377500, NCS57_00394400, NCS57_00473000, NCS57_00511600, NCS57_00644800, NCS57_00663600, NCS57_00679200, NCS57_00793800, NCS57_00795600, NCS57_00798600, NCS57_00845000, NCS57_00898500, NCS57_00926300, NCS57_00927200, NCS57_00929100, NCS57_01056900, NCS57_01162300, NCS57_01186200, NCS57_01187300, NCS57_01219800, NCS57_01295500, NCS57_01313800, NCS57_01333500, NCS57_01338900, NCS57_01343500, NCS57_01352700, NCS57_01395700, NCS57_01451500.
  Tyramine <=> 4-Hydroxyphenylacetaldehyde. Tyramine + H2O + Oxygen <=> 4-Hydroxyphenylacetaldehyde + Ammonia + Hydrogen peroxide (R02382, EC 1.4.3.21, 1.4.3.4). Catalysed by monoamine oxidase: NCS57_00532700, NCS57_00796600, NCS57_01086300, NCS57_01319200, NCS57_01459100; primary-amine oxidase: NCS57_00198600, NCS57_00326700, NCS57_00471300, NCS57_00521700, NCS57_00904000, NCS57_00932000, NCS57_01067800, NCS57_01075000, NCS57_01285900, NCS57_01412200, NCS57_01491800.
  Very-long-chain acyl-CoA <=> Very-long-chain trans-2,3-dehydroacyl-CoA. Very-long-chain acyl-CoA + NADP+ <=> Very-long-chain trans-2,3-dehydroacyl-CoA + NADPH + H+ (R10828, EC 1.3.1.93). Catalysed by very-long-chain enoyl-CoA reductase: NCS57_00127300.
  1,3-Diaminopropane <=> 3-Aminopropanal. 1,3-Diaminopropane + Oxygen + H2O <=> 3-Aminopropanal + Ammonia + Hydrogen peroxide (R03139, EC 1.4.3.21). Catalysed by primary-amine oxidase: NCS57_00198600, NCS57_00326700, NCS57_00471300, NCS57_00521700, NCS57_00904000, NCS57_00932000, NCS57_01067800, NCS57_01075000, NCS57_01285900, NCS57_01412200, NCS57_01491800.
  (S)-4-Hydroxymandelonitrile <=> Dhurrin. Dhurrin + H2O <=> (S)-4-Hydroxymandelonitrile + beta-D-Glucose (R10035, EC 3.2.1.21). Catalysed by beta-glucosidase: NCS57_00361800, NCS57_00623300, NCS57_00929300, NCS57_01109500, NCS57_01211600, NCS57_01434900; beta-glucosidase: NCS57_00152800, NCS57_00176900, NCS57_00325500, NCS57_00349600, NCS57_00362800, NCS57_00377500, NCS57_00394400, NCS57_00473000, NCS57_00511600, NCS57_00644800, NCS57_00663600, NCS57_00679200, NCS57_00793800, NCS57_00795600, NCS57_00798600, NCS57_00845000, NCS57_00898500, NCS57_00926300, NCS57_00927200, NCS57_00929100, NCS57_01056900, NCS57_01162300, NCS57_01186200, NCS57_01187300, NCS57_01219800, NCS57_01295500, NCS57_01313800, NCS57_01333500, NCS57_01338900, NCS57_01343500, NCS57_01352700, NCS57_01395700, NCS57_01451500.
  Sphinganine <=> Sphinganine 1-phosphate. ATP + Sphinganine <=> ADP + Sphinganine 1-phosphate (R02976, EC 2.7.1.91). Catalysed by sphingosine kinase: NCS57_00834000.
  Sphinganine 1-phosphate <=> Ethanolamine phosphate. Sphinganine 1-phosphate <=> Ethanolamine phosphate + Hexadecanal (R02464, EC 4.1.2.27). Catalysed by sphinganine-1-phosphate aldolase: NCS57_01063900.
  Sphinganine <=> Dihydroceramide. Dihydroceramide + H2O <=> Fatty acid + Sphinganine (R06518, EC 3.5.1.23). Catalysed by dihydroceramidase: NCS57_00315900, NCS57_00494700, NCS57_00830500.
  Dihydroceramide <=> Phytoceramide. Dihydroceramide + 2 Ferrocytochrome b5 + Oxygen + 2 H+ <=> Phytoceramide + 2 Ferricytochrome b5 + H2O (R06526, EC 1.14.18.5). Catalysed by sphinganine C4-monooxygenase: NCS57_00887400.
  Sphinganine <=> Sphinganine 1-phosphate. Sphinganine 1-phosphate + H2O <=> Sphinganine + Orthophosphate (R06520, EC 3.1.3.4, 3.1.3.-). Catalysed by dihydrosphingosine 1-phosphate phosphatase: NCS57_00576500.
  Sphinganine <=> Phytosphingosine. Sphinganine + 2 Ferrocytochrome b5 + Oxygen + 2 H+ <=> Phytosphingosine + 2 Ferricytochrome b5 + H2O (R06525, EC 1.14.18.5). Catalysed by sphinganine C4-monooxygenase: NCS57_00887400.
  Phytosphingosine <=> Phytoceramide. C26-CoA + Phytosphingosine <=> CoA + Phytoceramide (R06527, EC 2.3.1.297). Catalysed by very-long-chain ceramide synthase: NCS57_00281800, NCS57_01031700, NCS57_01371600, NCS57_01371700.
  N-Acylsphingosine <=> Sphingomyelin. Sphingomyelin + H2O <=> N-Acylsphingosine + Choline phosphate (R02541, EC 3.1.4.12). Catalysed by sphingomyelin phosphodiesterase: NCS57_01142900; sphingomyelin phosphodiesterase 2: NCS57_00077500.
  Galactosylceramide <=> GM4. Galactosylceramide + N-Acetylneuraminate <=> GM4 + H2O (R04018, EC 3.2.1.18). Catalysed by sialidase-1: NCS57_00665000.
  Reduced FMN <=> Prenylated FMNH2. Dimethylallyl phosphate + Reduced FMN <=> Prenylated FMNH2 + Orthophosphate (R11225, EC 2.5.1.129). Catalysed by flavin prenyltransferase: NCS57_00360400, NCS57_00826000, NCS57_01359100.
  Formaldehyde <=> S-(Hydroxymethyl)glutathione. Glutathione + Formaldehyde <=> S-(Hydroxymethyl)glutathione (R06982, EC 4.4.1.22). Catalysed by S-(hydroxymethyl)glutathione synthase: NCS57_00704000.
  S-(Hydroxymethyl)glutathione <=> S-Formylglutathione. S-(Hydroxymethyl)glutathione + NAD+ <=> S-Formylglutathione + NADH + H+ (R06983, EC 1.1.1.284). Catalysed by S-(hydroxymethyl)glutathione dehydrogenase / alcohol dehydrogenase: NCS57_00739300.
  S-Formylglutathione <=> Formate. S-Formylglutathione + H2O <=> Formate + Glutathione (R00527, EC 3.1.2.12). Catalysed by S-formylglutathione hydrolase: NCS57_00634700.
  Molybdoenzyme molybdenum cofactor <=> Thio-molybdenum cofactor. Molybdoenzyme molybdenum cofactor + L-Cysteine + Reduced acceptor + H+ <=> Thio-molybdenum cofactor + L-Alanine + H2O + Acceptor (R11583, EC 2.8.1.9). Catalysed by molybdenum cofactor sulfurtransferase: NCS57_00072900.
  Dopamine <=> 3,4-Dihydroxyphenylacetaldehyde. Dopamine + H2O + Oxygen <=> 3,4-Dihydroxyphenylacetaldehyde + Ammonia + Hydrogen peroxide (R04300, EC 1.4.3.21, 1.4.3.4). Catalysed by monoamine oxidase: NCS57_00532700, NCS57_00796600, NCS57_01086300, NCS57_01319200, NCS57_01459100; primary-amine oxidase: NCS57_00198600, NCS57_00326700, NCS57_00471300, NCS57_00521700, NCS57_00904000, NCS57_00932000, NCS57_01067800, NCS57_01075000, NCS57_01285900, NCS57_01412200, NCS57_01491800.
  Dopamine <=> 3-Methoxytyramine. S-Adenosyl-L-methionine + Dopamine <=> S-Adenosyl-L-homocysteine + 3-Methoxytyramine (R04301, EC 2.1.1.6). Catalysed by catechol O-methyltransferase: NCS57_00776000.
  3-Methoxytyramine <=> 3-Methoxy-4-hydroxyphenylacetaldehyde. 3-Methoxytyramine + H2O + Oxygen <=> 3-Methoxy-4-hydroxyphenylacetaldehyde + Hydrogen peroxide + Ammonia (R04890, EC 1.4.3.4). Catalysed by monoamine oxidase: NCS57_00532700, NCS57_00796600, NCS57_01086300, NCS57_01319200, NCS57_01459100.
  Homovanillate <=> 3,4-Dihydroxyphenylacetate. S-Adenosyl-L-methionine + 3,4-Dihydroxyphenylacetate <=> S-Adenosyl-L-homocysteine + Homovanillate (R03304, EC 2.1.1.6). Catalysed by catechol O-methyltransferase: NCS57_00776000.
  5-Oxoproline <=> L-Glutamate. ATP + 5-Oxoproline + 2 H2O <=> ADP + Orthophosphate + L-Glutamate (R00251, EC 3.5.2.9). Catalysed by 5-oxoprolinase (ATP-hydrolysing): NCS57_00477600, NCS57_00739000, NCS57_01098200, NCS57_01203500, NCS57_01432300, NCS57_01433500.
  Propanoate <=> Propanoyl phosphate. ATP + Propanoate <=> ADP + Propanoyl phosphate (R01353, EC 2.7.2.1). Catalysed by acetate kinase: NCS57_00053900.
  D-Tagatose 6-phosphate <=> D-Tagatose 1,6-bisphosphate. D-Tagatose 6-phosphate + ATP <=> D-Tagatose 1,6-bisphosphate + ADP (R03236, EC 2.7.1.11). Catalysed by 6-phosphofructokinase 1: NCS57_00286200.
  D-Tagatose 6-phosphate <=> D-Tagatose 1,6-bisphosphate. CTP + D-Tagatose 6-phosphate <=> CDP + D-Tagatose 1,6-bisphosphate (R03237, EC 2.7.1.11). Catalysed by 6-phosphofructokinase 1: NCS57_00286200.
  D-Tagatose 6-phosphate <=> D-Tagatose 1,6-bisphosphate. UTP + D-Tagatose 6-phosphate <=> UDP + D-Tagatose 1,6-bisphosphate (R03238, EC 2.7.1.11). Catalysed by 6-phosphofructokinase 1: NCS57_00286200.
  D-Tagatose 6-phosphate <=> D-Tagatose 1,6-bisphosphate. ITP + D-Tagatose 6-phosphate <=> IDP + D-Tagatose 1,6-bisphosphate (R03239, EC 2.7.1.11). Catalysed by 6-phosphofructokinase 1: NCS57_00286200.
  myo-Inositol 4-phosphate <=> myo-Inositol. myo-Inositol 4-phosphate + H2O <=> myo-Inositol + Orthophosphate (R01186, EC 3.1.3.25). Catalysed by myo-inositol-1(or 4)-monophosphatase: NCS57_00205800, NCS57_01238900.
  D-myo-Inositol 1,4,5-trisphosphate <=> 1D-myo-Inositol 1,4,5,6-tetrakisphosphate. ATP + D-myo-Inositol 1,4,5-trisphosphate <=> ADP + 1D-myo-Inositol 1,4,5,6-tetrakisphosphate (R05800, EC 2.7.1.151). Catalysed by inositol-polyphosphate multikinase: NCS57_01005400.
  1D-myo-Inositol 1,4,5,6-tetrakisphosphate <=> 1D-myo-Inositol 1,3,4,5,6-pentakisphosphate. ATP + 1D-myo-Inositol 1,4,5,6-tetrakisphosphate <=> ADP + 1D-myo-Inositol 1,3,4,5,6-pentakisphosphate (R05801, EC 2.7.1.151). Catalysed by inositol-polyphosphate multikinase: NCS57_01005400.
  Agmatine <=> N-Carbamoylputrescine. Agmatine + H2O <=> N-Carbamoylputrescine + Ammonia (R01416, EC 3.5.3.12). Catalysed by agmatine deiminase: NCS57_00321700.
  4-Aminobutyraldehyde <=> 4-Aminobutanoate. 4-Aminobutyraldehyde + NADP+ + H2O <=> 4-Aminobutanoate + NADPH + H+ (R01986, EC 1.2.1.3). Catalysed by aldehyde dehydrogenase (NAD+): NCS57_00129000, NCS57_00164600, NCS57_00360000, NCS57_00517000, NCS57_00517700, NCS57_00669600, NCS57_00758600, NCS57_00793400, NCS57_00806100, NCS57_00829700, NCS57_00848600, NCS57_00907400, NCS57_01068000, NCS57_01223600, NCS57_01254900, NCS57_01430900, NCS57_01467000, NCS57_01488100.
  4-Aminobutyraldehyde <=> 4-Aminobutanoate. 4-Aminobutyraldehyde + NAD+ + H2O <=> 4-Aminobutanoate + NADH + H+ (R02549, EC 1.2.1.3). Catalysed by aldehyde dehydrogenase (NAD+): NCS57_00129000, NCS57_00164600, NCS57_00360000, NCS57_00517000, NCS57_00517700, NCS57_00669600, NCS57_00758600, NCS57_00793400, NCS57_00806100, NCS57_00829700, NCS57_00848600, NCS57_00907400, NCS57_01068000, NCS57_01223600, NCS57_01254900, NCS57_01430900, NCS57_01467000, NCS57_01488100.
  N-Methylputrescine <=> 1-Methylpyrrolinium. N-Methylputrescine + Oxygen + H+ <=> 1-Methylpyrrolinium + Hydrogen peroxide + Ammonia (R04027, EC 1.4.3.21). Catalysed by primary-amine oxidase: NCS57_00198600, NCS57_00326700, NCS57_00471300, NCS57_00521700, NCS57_00904000, NCS57_00932000, NCS57_01067800, NCS57_01075000, NCS57_01285900, NCS57_01412200, NCS57_01491800.
  Spermidine <=> 1,3-Diaminopropane + 4-Aminobutyraldehyde. Spermidine + Oxygen + H2O <=> 1,3-Diaminopropane + 4-Aminobutyraldehyde + Hydrogen peroxide (R01914, EC 1.5.3.14). Catalysed by polyamine oxidase: NCS57_00190700.
  5-Hydroxy-L-tryptophan <=> 5-Hydroxy-N-formylkynurenine. 5-Hydroxy-L-tryptophan + Oxygen <=> 5-Hydroxy-N-formylkynurenine (R02702, EC 1.13.11.52). Catalysed by indoleamine 2,3-dioxygenase: NCS57_00896000, NCS57_00990300, NCS57_01198600.
  L-Noradrenaline <=> 3,4-Dihydroxymandelaldehyde. L-Noradrenaline + H2O + Oxygen <=> 3,4-Dihydroxymandelaldehyde + Ammonia + Hydrogen peroxide (R02532, EC 1.4.3.4). Catalysed by monoamine oxidase: NCS57_00532700, NCS57_00796600, NCS57_01086300, NCS57_01319200, NCS57_01459100.
  3,4-Dihydroxymandelaldehyde <=> L-Adrenaline. L-Adrenaline + H2O + Oxygen <=> 3,4-Dihydroxymandelaldehyde + Methylamine + Hydrogen peroxide (R02919, EC 1.4.3.4). Catalysed by monoamine oxidase: NCS57_00532700, NCS57_00796600, NCS57_01086300, NCS57_01319200, NCS57_01459100.
  L-Adrenaline <=> L-Metanephrine. S-Adenosyl-L-methionine + L-Adrenaline <=> S-Adenosyl-L-homocysteine + L-Metanephrine (R02920, EC 2.1.1.6). Catalysed by catechol O-methyltransferase: NCS57_00776000.
  L-Metanephrine <=> 3-Methoxy-4-hydroxyphenylglycolaldehyde. L-Metanephrine + H2O + Oxygen <=> 3-Methoxy-4-hydroxyphenylglycolaldehyde + Hydrogen peroxide + Methylamine (R04894, EC 1.4.3.4). Catalysed by monoamine oxidase: NCS57_00532700, NCS57_00796600, NCS57_01086300, NCS57_01319200, NCS57_01459100.
  3,4-Dihydroxymandelaldehyde <=> 3,4-Dihydroxyphenylethyleneglycol. 3,4-Dihydroxyphenylethyleneglycol + NAD+ <=> 3,4-Dihydroxymandelaldehyde + NADH + H+ (R04880, EC 1.1.1.1). Catalysed by S-(hydroxymethyl)glutathione dehydrogenase / alcohol dehydrogenase: NCS57_00739300; alcohol dehydrogenase, propanol-preferring: NCS57_00043400, NCS57_00195700, NCS57_00203200, NCS57_00339700, NCS57_00659200, NCS57_00695200, NCS57_00912000, NCS57_00919100, NCS57_00954100, NCS57_01092000, NCS57_01283200, NCS57_01485400.
  3,4-Dihydroxyphenylethyleneglycol <=> 3-Methoxy-4-hydroxyphenylethyleneglycol. S-Adenosyl-L-methionine + 3,4-Dihydroxyphenylethyleneglycol <=> S-Adenosyl-L-homocysteine + 3-Methoxy-4-hydroxyphenylethyleneglycol (R04881, EC 2.1.1.6). Catalysed by catechol O-methyltransferase: NCS57_00776000.
  3,4-Dihydroxymandelate <=> 3-Methoxy-4-hydroxymandelate. S-Adenosyl-L-methionine + 3,4-Dihydroxymandelate <=> S-Adenosyl-L-homocysteine + 3-Methoxy-4-hydroxymandelate (R04887, EC 2.1.1.6). Catalysed by catechol O-methyltransferase: NCS57_00776000.
  L-Noradrenaline <=> L-Normetanephrine. S-Adenosyl-L-methionine + L-Noradrenaline <=> S-Adenosyl-L-homocysteine + L-Normetanephrine (R02534, EC 2.1.1.6). Catalysed by catechol O-methyltransferase: NCS57_00776000.
  L-Normetanephrine <=> 3-Methoxy-4-hydroxyphenylglycolaldehyde. L-Normetanephrine + H2O + Oxygen <=> 3-Methoxy-4-hydroxyphenylglycolaldehyde + Ammonia + Hydrogen peroxide (R04893, EC 1.4.3.4). Catalysed by monoamine oxidase: NCS57_00532700, NCS57_00796600, NCS57_01086300, NCS57_01319200, NCS57_01459100.
  L-Glutamate 5-semialdehyde <=> L-Glutamate. L-Glutamate 5-semialdehyde + NAD+ + H2O <=> L-Glutamate + NADH + H+ (R00245, EC 1.2.1.88). Catalysed by 1-pyrroline-5-carboxylate dehydrogenase: NCS57_00069500, NCS57_00174800, NCS57_00354600, NCS57_00993400, NCS57_01254000, NCS57_01319900, NCS57_01431400, NCS57_01465000.
  3'-Phosphoadenylyl sulfate <=> Adenylyl sulfate. 3'-Phosphoadenylyl sulfate + H2O <=> Adenylyl sulfate + Orthophosphate (R00508, EC 3.1.3.7). Catalysed by 3'(2'), 5'-bisphosphate nucleotidase: NCS57_00009600, NCS57_00293300, NCS57_00592600, NCS57_01452500.
  D-Galactose <=> D-Galactonate. D-Galactose + Oxygen + H2O <=> D-Galactonate + Hydrogen peroxide (R01098, EC 1.1.3.9). Catalysed by galactose oxidase: NCS57_00775100.
  Arabinan <=> L-Arabinose. Arabinan + H2O <=> Arabinan + L-Arabinose (R01762, EC 3.2.1.55). Catalysed by alpha-L-arabinofuranosidase: NCS57_00342800, NCS57_00662000, NCS57_01102400; non-reducing end alpha-L-arabinofuranosidase: NCS57_01009100.
  Lactose <=> alpha-D-Glucose + D-Galactose. Lactose + H2O <=> alpha-D-Glucose + D-Galactose (R01678, EC 3.2.1.23). Catalysed by beta-galactosidase: NCS57_00317400, NCS57_00319300, NCS57_00972100, NCS57_01410200, NCS57_01444600.
  Raffinose <=> Sucrose. Raffinose + H2O <=> D-Galactose + Sucrose (R01103, EC 3.2.1.22). Catalysed by alpha-galactosidase: NCS57_00475400, NCS57_01318200, NCS57_01365700, NCS57_01473400.
  Raffinose <=> Melibiose. Raffinose + H2O <=> Melibiose + D-Fructose (R02410, EC 3.2.1.26). Catalysed by beta-fructofuranosidase: NCS57_00392200, NCS57_00792200, NCS57_01185500, NCS57_01267900, NCS57_01407900, NCS57_01444100.
  Melibiose <=> D-Glucose. Melibiose + H2O <=> D-Galactose + D-Glucose (R01101, EC 3.2.1.22). Catalysed by alpha-galactosidase: NCS57_00475400, NCS57_01318200, NCS57_01365700, NCS57_01473400.
  Stachyose <=> D-Gal alpha 1->6D-Gal alpha 1->6D-Glucose. Stachyose + H2O <=> D-Gal alpha 1->6D-Gal alpha 1->6D-Glucose + D-Fructose (R03635, EC 3.2.1.26). Catalysed by beta-fructofuranosidase: NCS57_00392200, NCS57_00792200, NCS57_01185500, NCS57_01267900, NCS57_01407900, NCS57_01444100.
  D-Gal alpha 1->6D-Gal alpha 1->6D-Glucose <=> D-Galactose. D-Gal alpha 1->6D-Gal alpha 1->6D-Glucose + H2O <=> D-Galactose + Melibiose (R05549, EC 3.2.1.22). Catalysed by alpha-galactosidase: NCS57_00475400, NCS57_01318200, NCS57_01365700, NCS57_01473400.
  Raffinose <=> Stachyose. Stachyose + H2O <=> Raffinose + D-Galactose (R03634, EC 3.2.1.22). Catalysed by alpha-galactosidase: NCS57_00475400, NCS57_01318200, NCS57_01365700, NCS57_01473400.
  1-Alkyl-2-acylglycerol <=> 1-Alkyl-2-acylglycerophosphoethanolamine. CDP-ethanolamine + 1-Alkyl-2-acylglycerol <=> CMP + 1-Alkyl-2-acylglycerophosphoethanolamine (R06364, EC 2.7.8.1). Catalysed by ethanolaminephosphotransferase: NCS57_00166300, NCS57_00413200.
  sn-Glycerol 3-phosphate <=> Glycerol. sn-Glycerol 3-phosphate + H2O <=> Glycerol + Orthophosphate (R00841, EC 3.1.3.21). Catalysed by glycerol-1-phosphatase: NCS57_00591800.
  sn-Glycerol 3-phosphate <=> Glycerone phosphate. sn-Glycerol 3-phosphate + NAD+ <=> Glycerone phosphate + NADH + H+ (R00842, EC 1.1.1.8). Catalysed by glycerol-3-phosphate dehydrogenase (NAD+): NCS57_00221700.
  sn-Glycerol 3-phosphate <=> Glycerol. ATP + Glycerol <=> ADP + sn-Glycerol 3-phosphate (R00847, EC 2.7.1.30). Catalysed by glycerol kinase: NCS57_00417900, NCS57_00468600.
  sn-Glycerol 3-phosphate <=> Glycerone phosphate. sn-Glycerol 3-phosphate + FAD <=> Glycerone phosphate + FADH2 (R00848, EC 1.1.5.3). Catalysed by glycerol-3-phosphate dehydrogenase: NCS57_00468800, NCS57_01049800.
  1-Acyl-sn-glycerol 3-phosphate <=> Acylglycerone phosphate. 1-Acyl-sn-glycerol 3-phosphate + NADP+ <=> Acylglycerone phosphate + NADPH + H+ (R02756, EC 1.1.1.101). Catalysed by 1-acylglycerone phosphate reductase: NCS57_00194300, NCS57_00535800, NCS57_00926900.
  O-Alkylglycerone phosphate <=> 1-Alkyl-sn-glycero-3-phosphate. 1-Alkyl-sn-glycero-3-phosphate + NADP+ <=> O-Alkylglycerone phosphate + NADPH + H+ (R04360, EC 1.1.1.101). Catalysed by 1-acylglycerone phosphate reductase: NCS57_00194300, NCS57_00535800, NCS57_00926900.
  2-Acetyl-1-alkyl-sn-glycero-3-phosphocholine <=> 1-Organyl-2-lyso-sn-glycero-3-phosphocholine. Acetyl-CoA + 1-Organyl-2-lyso-sn-glycero-3-phosphocholine <=> CoA + 2-Acetyl-1-alkyl-sn-glycero-3-phosphocholine (R03437, EC 2.3.1.67). Catalysed by lysophospholipid acyltransferase: NCS57_00891500.
  1-Organyl-2-lyso-sn-glycero-3-phosphocholine <=> 1-Radyl-2-acyl-sn-glycero-3-phosphocholine. 1-Radyl-2-acyl-sn-glycero-3-phosphocholine + H2O <=> 1-Organyl-2-lyso-sn-glycero-3-phosphocholine + Carboxylate (R07387, EC 3.1.1.4). Catalysed by TAG lipase / steryl ester hydrolase / phospholipase A2 / LPA acyltransferase: NCS57_01101100; cytosolic phospholipase A2: NCS57_01238700, NCS57_01429100.
  2-Acetyl-1-alkyl-sn-glycero-3-phosphocholine <=> 1-Organyl-2-lyso-sn-glycero-3-phosphocholine. 2-Acetyl-1-alkyl-sn-glycero-3-phosphocholine + H2O <=> 1-Organyl-2-lyso-sn-glycero-3-phosphocholine + Acetate (R04452, EC 3.1.1.47). Catalysed by platelet-activating factor acetylhydrolase: NCS57_00785400, NCS57_01155700; platelet-activating factor acetylhydrolase IB subunit alpha: NCS57_00219400.
  1,2-Diacyl-sn-glycerol <=> Triacylglycerol. Phospholipid + 1,2-Diacyl-sn-glycerol <=> Lysophospholipid + Triacylglycerol (R05333, EC 2.3.1.158). Catalysed by phospholipid:diacylglycerol acyltransferase: NCS57_00552500.
  1,2-Diacyl-sn-glycerol <=> Phosphatidate. CTP + 1,2-Diacyl-sn-glycerol <=> CDP + Phosphatidate (R09944, EC 2.7.1.174). Catalysed by diacylglycerol kinase (CTP): NCS57_00690300.
  N-Acetyl-D-glucosamine 6-phosphate <=> D-Glucosamine 6-phosphate. N-Acetyl-D-glucosamine 6-phosphate + H2O <=> D-Glucosamine 6-phosphate + Acetate (R02059, EC 3.5.1.25). Catalysed by N-acetylglucosamine-6-phosphate deacetylase: NCS57_00372600, NCS57_00394200.
  N-Acetyl-D-glucosamine 6-phosphate <=> N-Acetylmuramic acid 6-phosphate. (R)-Lactate + N-Acetyl-D-glucosamine 6-phosphate <=> N-Acetylmuramic acid 6-phosphate + H2O (R08555, EC 4.2.1.126). Catalysed by N-acetylmuramic acid 6-phosphate etherase: NCS57_00372400.
  cis-4-Hydroxy-D-proline <=> 1-Pyrroline-4-hydroxy-2-carboxylate. cis-4-Hydroxy-D-proline + Oxygen <=> 1-Pyrroline-4-hydroxy-2-carboxylate + Hydrogen peroxide (R04221, EC 1.4.3.3). Catalysed by D-amino-acid oxidase: NCS57_00004400, NCS57_00226900, NCS57_00343100, NCS57_00352000, NCS57_00461200, NCS57_00505900, NCS57_00506000, NCS57_00517400, NCS57_00536800, NCS57_01162900, NCS57_01468000.
